AGORA2 Klebsiella pneumoniae subsp pneumoniae KPNIH17: Pyrimidine catabolism
Organism: Klebsiella pneumoniae subsp pneumoniae KPNIH17
18 reactions and 26 genes.
Reactions are grouped by the subsystem they have in other AGORA2 strains.

- 2-Deoxy-5-hydroxymethylcytidine-5-diphosphate + ATP <=> 2-Deoxy-5-hydroxymethylcytidine-5-triphosphate + ADP in the cytoplasm. ATP:2-deoxy-5-hydroxymethylcytidine-5-diphosphate phosphotransferase, encoded by WP_004144312.1.
- cytosine + H2O + H+ => Ammonium + uracil in the cytoplasm. Cytosine Deaminase (EC 3.5.4.1), encoded by KPNIH17_RS11630 or WP_002894156.1 or KPNIH17_RS17280 or WP_002920241.1 or KPNIH17_RS24700.
- phosphate + Uridine <=> alpha-D-Ribose 1-phosphate + uracil in the cytoplasm. Pyrimidine-Nucleoside Phosphorylase (Uracil) (EC 2.4.2.2, 2.4.2.3), encoded by KPNIH17_RS05080 or WP_002883419.1.
- dCTP + 2 H2O => dUMP + Ammonium + Diphosphate in the cytoplasm. dCTP aminohydrolase (dUMP-forming), encoded by KPNIH17_RS27150 or WP_002912869.1.
- dUMP + H2O => Deoxyuridine + phosphate in the cytoplasm. 5-Nucleotidase (dUMP) (EC 3.1.3.5, 3.1.3.89), encoded by KPNIH17_RS08290 or KPNIH17_RS22295 or KPNIH17_RS19960.
- 5,6-dihydrouracil + H2O => N-carbamoyl-beta-alaninate + H+ in the cytoplasm. Dihydropyrimidinase (5, 6-Dihydrouracil) (EC 3.5.2.2), encoded by KPNIH17_RS14050 or KPNIH17_RS03575 or KPNIH17_RS26970 or KPNIH17_RS00215.
- N-carbamoyl-beta-alaninate + H2O + 2 H+ => beta-alanine + CO2 + Ammonium in the cytoplasm. B-Ureidopropionase (EC 3.5.1.6), encoded by KPNIH17_RS10660.
- 5,6-dihydrothymine + H2O => 3-Ureidoisobutyrate + H+ in the cytoplasm. Dihydropyrimidinase (Dihydrothymine) (EC 3.5.2.2), encoded by KPNIH17_RS00215 or KPNIH17_RS03575 or KPNIH17_RS26970 or KPNIH17_RS14050.
- 3-Ureidoisobutyrate + H2O + 2 H+ => D-3-Amino-isobutanoate + CO2 + Ammonium in the cytoplasm. Beta-Ureidopropionase (D-3-Amino-Isobutanoate Forming), encoded by KPNIH17_RS10660.
- dUTP + H2O => dUMP + H+ + Diphosphate in the cytoplasm. DUTP Diphosphatase (EC 3.6.1.-, 3.6.1.23, 3.6.1.9), encoded by KPNIH17_RS05640 or WP_004145270.1 or WP_004141974.1 or KPNIH17_RS23865 or WP_004144532.1.
- 5-Methylcytosine + H2O + H+ => Ammonium + Thymine in the cytoplasm. 5-Methylcytosine aminohydrolase (EC 3.5.4.1), encoded by KPNIH17_RS11630 or WP_002894156.1 or KPNIH17_RS24700 or WP_002920241.1 or KPNIH17_RS17280.
- phosphate + Thymidine <=> 2-Deoxy-D-ribose 1-phosphate + Thymine in the cytoplasm. Thymidine Phosphorylase (EC 2.4.2.2, 2.4.2.4), encoded by KPNIH17_RS19195 or WP_002887787.1.
- H2O + UMP => phosphate + Uridine in the cytoplasm. 5-Nucleotidase (UMP) (EC 3.1.3.5), encoded by KPNIH17_RS22295 or KPNIH17_RS08290.
- dCMP + H2O => Deoxycytidine + phosphate in the cytoplasm. 5-Nucleotidase (dCMP) (EC 3.1.3.5, 3.1.3.89), encoded by KPNIH17_RS22295 or KPNIH17_RS08290.
- Deoxycytidine + H2O + H+ => Deoxyuridine + Ammonium in the cytoplasm. Deoxycytidine Deaminase (EC 3.5.4.5), encoded by KPNIH17_RS27150 or WP_002912869.1 or KPNIH17_RS22410.
- CMP + H2O => Cytidine + phosphate in the cytoplasm. 5-Nucleotidase (CMP) (EC 3.1.3.5, 3.1.3.91), encoded by KPNIH17_RS22295 or KPNIH17_RS08290.
- Cytidine + H2O + H+ => Ammonium + Uridine in the cytoplasm. Cytidine Deaminase (EC 3.5.4.5), encoded by KPNIH17_RS27150 or WP_002912869.1 or KPNIH17_RS22410.
- dTMP + H2O => phosphate + Thymidine in the cytoplasm. 5-Nucleotidase (dTMP) (EC 3.1.3.35, 3.1.3.5, 3.1.3.89), encoded by KPNIH17_RS08290 or KPNIH17_RS22295.

Genes: WP_004144312.1, KPNIH17_RS10660, KPNIH17_RS11630, WP_002894156.1, KPNIH17_RS17280, WP_002920241.1, KPNIH17_RS24700, KPNIH17_RS27150, WP_002912869.1, KPNIH17_RS22410, KPNIH17_RS14050, KPNIH17_RS03575, KPNIH17_RS26970, KPNIH17_RS00215, KPNIH17_RS05640, WP_004145270.1, WP_004141974.1, KPNIH17_RS23865, WP_004144532.1, KPNIH17_RS08290, KPNIH17_RS22295, KPNIH17_RS19960, KPNIH17_RS05080, WP_002883419.1, KPNIH17_RS19195, WP_002887787.1